2alpha,7beta-dihydroxylation of taxusin in an organism or community that the file does not name
Subsystem of metaCycRxns (SysBioChalmers/RAVEN), a genome-scale metabolic model of an organism or community that the file does not name. It holds 4 reactions.

1. RXN-13486
   (+)-taxusin + O2 + Red-NADPH-Hemoprotein-Reductases => 2alpha-hydroxytaxusin + Flavin + H2O
   Evidence: PMID 15178487

2. RXN-13488, EC 1.14.13.147
   2alpha-hydroxytaxusin + O2 + Red-NADPH-Hemoprotein-Reductases => 2alpha, 7beta-dihydroxytaxusin + Flavin + H2O
   Evidence: PMID 15157877, 15178487

3. taxoid 7beta-hydroxylase (RXN-12885), EC 1.14.13.147
   (+)-taxusin + O2 + Red-NADPH-Hemoprotein-Reductases => (5alpha,7beta,9alpha,10beta,13alpha)-7-hydroxytaxa-4(20),11-diene-5,9,10,13-tetrayl tetraacetate + Flavin + H2O

4. taxoid 7beta,2alpha-hydroxylase (RXN-13487)
   (5alpha,7beta,9alpha,10beta,13alpha)-7-hydroxytaxa-4(20),11-diene-5,9,10,13-tetrayl tetraacetate + O2 + Red-NADPH-Hemoprotein-Reductases => 2alpha, 7beta-dihydroxytaxusin + Flavin + H2O
   Evidence: PMID 15178487, 15157877